One subsystem of 16bestgem Ectocarpus sp6 SP, a genome-scale metabolic model of Ectocarpus: 6 reactions and 43 genes.

1. 2-Phospho-D-glycerate hydro-lyase
   2-phospho-D-glycerate <-> phosphoenolpyruvate + H2O  (cytosol)
   Genes: (Ecto_sp6_S_contig237_7324_1 and Ecto_sp6_S_contig157_4334_1) or (Ecto_sp6_S_contig13_2699_1) or (Ecto_sp6_S_contig3_9117_1) or (Ecto_sp6_S_contig63_15166_1)

2. ATP:pyruvate O2-phosphotransferase
   H+ + phosphoenolpyruvate + ADP -> pyruvate + ATP  (cytosol)
   Genes: (Ecto_sp6_S_contig33_9892_1) or (Ecto_sp6_S_contig13_2702_1) or (Ecto_sp6_S_contig22_6929_1) or (Ecto_sp6_S_contig12_2033_1) or (Ecto_sp6_S_contig14_3587_1)

3. 2-Phospho-D-glycerate 2,3-phosphomutase
   2-phospho-D-glycerate <-> 3-phospho-D-glycerate  (cytosol)
   Genes: (Ecto_sp6_S_contig51_13561_1 and Ecto_sp6_S_contig113_1576_1) or (Ecto_sp6_S_contig123_2365_1 and Ecto_sp6_S_contig123_2366_1) or (Ecto_sp6_S_contig48_12942_1) or (Ecto_sp6_S_contig41_11931_1) or (Ecto_sp6_S_contig16_4455_1) or (Ecto_sp6_S_contig51_13561_1) or (Ecto_sp6_S_contig28_8463_1) or (Ecto_sp6_S_contig14_3541_1) or (Ecto_sp6_S_contig42_12062_1) or (Ecto_sp6_S_contig40_11815_1) or (Ecto_sp6_S_contig61_14999_1)

4. ATP:3-phospho-D-glycerate 1-phosphotransferase
   3-phospho-D-glycerate + ATP <-> 3-phospho-D-glyceroyl phosphate + ADP  (cytosol)
   Genes: (Ecto_sp6_S_contig3_8855_1 and Ecto_sp6_S_contig263_8068_1) or (Ecto_sp6_S_contig46_12717_1) or (Ecto_sp6_S_contig21_6532_1) or (Ecto_sp6_S_contig9_18250_1) or (Ecto_sp6_S_contig7_16045_1) or (Ecto_sp6_S_contig88_17866_1) or (Ecto_sp6_S_contig85_17681_1) or (Ecto_sp6_S_contig46_12717_1 and Ecto_sp6_S_contig7_16045_1) or (Ecto_sp6_S_contig20_6304_1 and Ecto_sp6_S_contig85_17681_1 and Ecto_sp6_S_contig20_6305_1) or (Ecto_sp6_S_contig39_11115_1) or (Ecto_sp6_S_contig88_17866_1 and Ecto_sp6_S_contig88_17865_1) or (Ecto_sp6_S_contig88_17865_1)

5. D-Glyceraldehyde-3-phosphate:NAD+ oxidoreductase(phosphorylating)
   NAD+ + D-glyceraldehyde 3-phosphate + phosphate <-> H+ + 3-phospho-D-glyceroyl phosphate + NADH  (cytosol)
   Genes: (Ecto_sp6_S_contig136_3276_1) or (Ecto_sp6_S_contig71_16279_1) or (Ecto_sp6_S_contig95_18599_1) or (Ecto_sp6_S_contig65_15366_1) or (Ecto_sp6_S_contig12_2167_1) or (Ecto_sp6_S_contig62_15058_1) or (Ecto_sp6_S_contig136_3276_1 and Ecto_sp6_S_contig71_16279_1) or (Ecto_sp6_S_contig43_12181_1)

6. D-Glyceraldehyde-3-phosphate ketol-isomerase
   D-glyceraldehyde 3-phosphate <-> glycerone phosphate  (cytosol)
   Genes: (Ecto_sp6_S_contig43_12181_1) or (Ecto_sp6_S_contig71_16279_1) or (Ecto_sp6_S_contig5_13169_1 and Ecto_sp6_S_contig413_12010_1) or (Ecto_sp6_S_contig413_12010_1) or (Ecto_sp6_S_contig85_17681_1)

Subsystem: glycerol degradation to butanol